Biotin metabolism in Salmonella enterica subsp enterica serovar Heidelberg str 41565
Subsystem of AGORA2 Salmonella enterica subsp enterica serovar Heidelberg str 41565, a genome-scale metabolic model of Salmonella enterica subsp enterica serovar Heidelberg str 41565, version 2.01. It holds 19 reactions and 13 genes.

1. 8-amino-7-oxononanoate synthase (AOXSr), EC 2.3.1.47
   L-alanine + H+ + Pimeloyl-CoA <=> 8-Amino-7-oxononanoate + CO2 + CoA  (cytosol)

2. adenosylmethionine-8-amino-7-oxononanoate transaminase (AMAOTr), EC 2.6.1.62
   8-Amino-7-oxononanoate + S-Adenosyl-L-methionine <=> S-Adenosyl-4-methylthio-2-oxobutanoate + 7,8-Diaminononanoate  (cytosol)
   Genes: 1128963.3.1188.peg

3. dethiobiotin synthase (DBTS), EC 6.3.3.3
   ATP + CO2 + 7,8-Diaminononanoate => ADP + Dethiobiotin + 3 H+ + phosphate  (cytosol)
   Genes: 1128963.3.1183.peg or 1128963.3.1607.peg

4. Biotin synthase (BTS4), EC 2.8.1.6
   S-Adenosyl-L-methionine + Dethiobiotin + Sulfur => Biotin + 5-Deoxyadenosine + H+ + L-methionine  (cytosol)
   Genes: 1128963.3.1187.peg

5. Biotin-amide amidohydrolase (BAAH)
   Biotin amide + H2O <=> Biotin + Ammonium  (cytosol)
   Genes: SEEH1565_RS42610 or WP_000800209.1

6. Biotin sulfoxide reductase (BSORx), EC 1.-.-.-
   d-biotin d-sulfoxide + H+ + NADH => Biotin + H2O + NAD+  (cytosol)
   Genes: WP_000148453.1 or SEEH1565_RS27370

7. Biotin sulfoxide reductase (BSORy), EC 1.-.-.-
   d-biotin d-sulfoxide + H+ + NADPH => Biotin + H2O + NADP+  (cytosol)
   Genes: SEEH1565_RS27370 or WP_000148453.1

8. biotin-carboxyl-carrier-protein:carbon-dioxide ligase (ADP-forming) (BTNCLi)
   Holocarboxylase (biotin covalent bound to Lys residue of apoC) + ATP + Bicarbonate => ADP + Carboxybiotin-carboxyl-carrier protein + H+ + phosphate  (cytosol)
   Genes: (SEEH1565_RS46420 and unknown gene and SEEH1565_RS46425 and SEEH1565_RS49505) or WP_000815601.1

9. Biotinidase (Biotin) (BTND1), EC 3.5.1.12
   Biocytin + H2O => Biotin + L-lysine  (cytosol)
   Genes: WP_000800209.1 or SEEH1565_RS42610

10. Malonyl-CoA methyltransferase BioC (MALCOAMT), EC 2.1.1.197
   S-Adenosyl-L-methionine + Malonyl-CoA => S-Adenosyl-L-homocysteine + Malonyl-CoA methyl ester  (cytosol)

11. Malonyl-CoA condensation catalyzed by FabH (MALCOACD)
   H+ + Malonyl-[acyl-carrier protein] + Malonyl-CoA methyl ester => 3-ketoglutaryl-ACP methyl ester + CO2 + CoA  (cytosol)

12. 3-ketoacyl-ACP-reductase (FabG) (3OAACPR1)
   3-ketoglutaryl-ACP methyl ester + H+ + NADPH => 3-hydroxyglutaryl-ACP methyl ester + NADP+  (cytosol)

13. 3-hydroxyacyl-ACP-dehydratase (FabZ) (3HACPR1)
   3-hydroxyglutaryl-ACP methyl ester => Enoylglutaryl-ACP methyl ester + H2O  (cytosol)

14. Enoyl-ACP-reductase (FabI) (EACPR1)
   Enoylglutaryl-ACP methyl ester + H+ + NADPH => Glutaryl-ACP methyl ester + NADP+  (cytosol)

15. Glutaryl-ACP condensation catalyzed by FabB or FabF (GACPCD)
   Glutaryl-ACP methyl ester + H+ + Malonyl-[acyl-carrier protein] => 3-ketopimeloyl-ACP methyl ester + acyl carrier protein + CO2  (cytosol)

16. 3-ketoacyl-ACP-reductase (FabG) (3OAACPR2)
   3-ketopimeloyl-ACP methyl ester + H+ + NADPH => 3-hydroxypimeloyl-ACP methyl ester + NADP+  (cytosol)

17. 3-hydroxyacyl-ACP-dehydratase (FabZ) (3HACPR2)
   3-hydroxypimeloyl-ACP methyl ester => Enoylpimeloyl-ACP methyl ester + H2O  (cytosol)

18. Enoyl-ACP-reductase (FabI) (EACPR2)
   Enoylpimeloyl-ACP methyl ester + H+ + NADPH => NADP+ + Pimeloyl-ACP methyl ester  (cytosol)

19. Cleavage of ester from pimeloyl-ACP methyl ester (BioH) (PMACPME), EC 3.1.1.85
   H2O + Pimeloyl-ACP methyl ester => H+ + methanol + Pimeloyl-ACP  (cytosol)
   Genes: 1128963.3.66_4.peg